AGORA 1.03 Arcanobacterium haemolyticum DSM 20595, a genome-scale metabolic model of Arcanobacterium haemolyticum DSM 20595: subsystems with one or two reactions

1. Alanyl Aminopeptidase (Cys-Gly), EC 3.4.11.1, 3.4.11.2, 3.4.11.23
   L-cysteinylglycine + H2O → L-cysteine + Glycine  (cytosol)
   Genes: (g.2746.peg.398 or g.2746.peg.1539) or g.2746.peg.1611 or g.2746.peg.1128 or (g.2746.peg.1080 or g.2746.peg.1695)
2. Gamma-glutamyltransferase
   L-cysteinylglycine + L-glutamate(1-) → Reduced glutathione + H2O  (cytosol)
   Genes: unknown gene
Subsystem: Glutathione metabolism

1. Aspartate 1-Decarboxylase, EC 4.1.1.11, 4.1.1.15
   L-aspartate(1-) + H+ → beta-alanine + CO2  (cytosol)
   Genes: 644284.3.peg.259
Subsystem: beta-Alanine metabolism

1. Coproporphyrinogen Oxidase (O2 Required), EC 1.3.3.3
   Coproporphyrinogen III + 2 H+ + O2 → 2 CO2 + 2 H2O + Protoporphyrinogen IX  (cytosol)
   Genes: g.2746.peg.1751
2. Ferrochelatase, Cytosol
   Fe2+ + Protoporphyrin → 2 H+ + Protoheme  (cytosol)
   Genes: g.2746.peg.338
Subsystem: Heme synthesis

1. crotonobetainyl-CoA: carnitine CoA transferase, EC 2.8.3.21
   L-Carnitine + crotonobetainyl-CoA ⇌ L-Carnitinyl-CoA + crotonobetaine  (cytosol)
   Genes: g.2746.peg.287
Subsystem: Fatty acid oxidation

1. Glucose-1-Phosphate Thymidylyltransferase, EC 2.7.7.24
   dTTP + D-Glucose 1-phosphate + H+ → dTDP-glucose(2-) + Diphosphate  (cytosol)
   Genes: g.2746.peg.1101
2. DTDPglucose 4, 6-Dehydratase, EC 4.2.1.46
   dTDP-glucose(2-) → dTDP-4-dehydro-6-deoxy-alpha-D-glucose(2-) + H2O  (cytosol)
   Genes: g.2746.peg.1467
Subsystem: Nucleotide sugar metabolism

1. L-Glutamate 5-Semialdehyde Dehydratase (Spontaneous)
   L-Glutamate 5-semialdehyde → 1-Pyrroline-5-carboxylate + H2O + H+  (cytosol)
   Genes: unknown gene
Subsystem: Urea cycle

1. galactarate dehydratase, EC 4.2.1.42
   D-Galactarate → 5-Dehydro-4-deoxy-D-glucarate + H2O  (cytosol)
   Genes: g.2746.peg.1467
Subsystem: Ascorbate and aldarate metabolism

1. Glutamyl-tRNA synthetase, EC 6.1.1, 6.1.1.17, 6.1.1.24
   ATP + L-glutamate(1-) + tRNA (Glu) → AMP + L-Glutamyl-tRNA(Glu) + Diphosphate  (cytosol)
   Genes: g.2746.peg.726
Subsystem: tRNA Charging

1. GTP Cyclohydrolase I, EC 3.5.4.16
   GTP + H2O → 7,8-dihydroneopterin 3-triphosphate(4-) + Formate + H+  (cytosol)
   Genes: 644284.3.peg.251
Subsystem: Tetrahydrobiopterin metabolism

1. Carboxylic Acid Dissociation
   CO2 + H2O ⇌ H+ + Bicarbonate  (cytosol)
2. Inorganic Triphosphatase, EC 3.6.1.25
   H2O + triphosphate(5-) → H+ + phosphate + Diphosphate  (cytosol)
Subsystem: Miscellaneous

1. Mevalonate Kinase (ATP) Cytosol
   ATP + (R)-mevalonate → (R)-5-phosphonatomevalonate(3-) + ADP + H+  (cytosol)
   Genes: g.2746.peg.1123 or g.2746.peg.692
Subsystem: Squalene and cholesterol synthesis

1. Phosphoglycolate Phosphatase, EC 3.1.3.18
   2-phosphonatoglycolate(3-) + H2O → glycolate + phosphate  (cytosol)
   Genes: g.2746.peg.1541
Subsystem: Glyoxylate and dicarboxylate metabolism

1. Inorganic Diphosphatase, EC 3.6.1.1
   H2O + Diphosphate → H+ + 2 phosphate  (cytosol)
   Genes: g.2746.peg.683
Subsystem: Oxidative phosphorylation

1. Retinol Dehydrogenase (All-Trans), EC 1.1.1.1, 1.1.1.105
   NAD+ + All-trans-Retinol ⇌ H+ + NADH + All-trans-Retinal  (cytosol)
   Genes: g.2746.peg.1576
Subsystem: Vitamin A metabolism

1. Superoxide Dismutase, EC 1.15.1.1
   2 H+ + 2 superoxide → Hydrogen peroxide + O2  (cytosol)
   Genes: g.2746.peg.1505
2. hydrogen peroxide reductase (thioredoxin), EC 1.11.1.15, 1.11.1.16
   Hydrogen peroxide + Reduced thioredoxin → 2 H2O + Oxidized thioredoxin  (cytosol)
   Genes: g.2746.peg.212
Subsystem: ROS detoxification

1. Peptide-methionine thioredoxin-disulfide S-oxidoreductase
   H2O + Peptide-L-methionine + Oxidized thioredoxin ⇌ Peptide-L-methionine (R)-S-oxide + Reduced thioredoxin  (cytosol)
   Genes: g.2746.peg.621
Subsystem: Others

1. Isocitrate:NADP+ Oxidoreductase (Decarboxylating) Ec:1.1.1.42
   Isocitrate + NADP+ ⇌ oxalatosuccinate(3-) + H+ + NADPH  (cytosol)
   Genes: g.2746.peg.221
2. Oxalosuccinate:NADP+ Oxidoreductase (Decarboxylating) Ec:1.1.1.42
   oxalatosuccinate(3-) + H+ → 2-Oxoglutarate + CO2  (cytosol)
   Genes: g.2746.peg.221
Subsystem: Unassigned

1. ATP:Pantothenate 4-Phosphotransferase, EC 2.7.1.33
   N-[(R)-pantothenoyl]-L-cysteinate + ATP ⇌ N-((R)-4-Phosphopantothenoyl)-L-cysteine + ADP + H+  (cytosol)
   Genes: g.2746.peg.746
Subsystem: CoA catabolism

1. Alcohol Dehydrogenase Bile Acid Biosynthesis
   NAD+ + 5beta-cholestane-3alpha,7alpha,26-triol ⇌ H+ + NADH + 3alpha,7alpha-dihydroxy-5beta-cholestan-26-al  (cytosol)
   Genes: g.2746.peg.1576
Subsystem: Bile acid synthesis